De Novo Triacylglycerol Biosynthesis TG(20:1(11Z)/20:5(5Z,8Z,11Z,14Z,17Z)/22:4(7Z,10Z,13Z,16Z)) (SMP0091694, PW092715)

Organism: Rattus norvegicus
Category: Metabolic

Summary
A triglyceride (TG, triacylglycerol, TAG, or triacylglyceride) is an ester derived from glycerol and three fatty acids. Triglycerides are the main constituents of body fat in humans and other animals, as well as vegetable fat. They are also present in the blood to enable the bidirectional transference of adipose fat and blood glucose from the liver, and are a major component of human skin oils (Wikipedia). De novo biosynthesis of triglycerides is also known as the phosphatidic acid pathway, and it is mainly associated with the liver and adipose tissue. All membrane-localized enzymes are coloured dark green in the image. First, dihydroxyacetone phosphate (or glycerone phosphate) from glycolysis is used by the cytosolic enzyme glycerol-3-phosphate dehydrogenase [NAD(+)] to synthesize sn-glycerol 3-phosphate. Second, the mitochondrial outer membrane enzyme glycerol-3-phosphate acyltransferase esterifies an acyl-group to the sn-1 position of sn-glycerol 3-phosphate to form 1-acyl-sn-glycerol 3-phosphate (lysophosphatidic acid or LPA). The next three steps are localized to the endoplasmic reticulum membrane. The enzyme 1-acyl-sn-glycerol-3-phosphate acyltransferase converts LPA into phosphatidic acid (1,2-diacyl-sn-glycerol 3-phosphate) by esterifying an acyl-group to the sn-2 position of the glycerol backbone. Next, magnesium-dependent phosphatidate phosphatase catalyzes the conversion of phosphatidic acid into diacylglycerol. Last, the enzyme diacylglycerol O-acyltransferase synthesizes triacylglycerol from diacylglycerol and a fatty acyl-CoA.

Proteins
Glycerol-3-phosphate dehydrogenase [NAD(+)] (Gpd1l, D3ZAP9); Glycerol-3-phosphate acyltransferase 2, mitochondrial (Gpat2, D3ZI76); 1-acylglycerol-3-phosphate O-acyltransferase 1; Lipin 2; Diacylglycerol O-acyltransferase 1 (Dgat1, Q9ERM3)

Metabolites
Adrenoyl-CoA; Coenzyme A; DG(20:1(11Z)/20:5(5Z,8Z,11Z,14Z,17Z)/0:0); Dihydroxyacetone phosphate; Eicosapentaenoyl-CoA; Glycerol 3-phosphate; Gondoyl-CoA; Hydrogen Ion; LPA(20:1(11Z)/0:0); NAD; NADH; PA(20:1(11Z)/20:5(5Z,8Z,11Z,14Z,17Z)); Phosphate; TG(20:1(11Z)/20:5(5Z,8Z,11Z,14Z,17Z)/22:4(7Z,10Z,13Z,16Z)); Water

Steps
1. NADH + Dihydroxyacetone phosphate + Hydrogen Ion => NAD + Glycerol 3-phosphate; catalyst: Glycerol-3-phosphate dehydrogenase [NAD(+)], cytoplasmic (Gpd1l)
2. Gondoyl-CoA + Glycerol 3-phosphate => Coenzyme A + LPA(20:1(11Z)/0:0); catalyst: Glycerol-3-phosphate acyltransferase 2, mitochondrial (Gpat2)
3. Transport: LPA(20:1(11Z)/0:0) [Mitochondrial Outer Membrane] => LPA(20:1(11Z)/0:0) [Endoplasmic Reticulum Membrane]
4. Eicosapentaenoyl-CoA + LPA(20:1(11Z)/0:0) => Coenzyme A + PA(20:1(11Z)/20:5(5Z,8Z,11Z,14Z,17Z)); catalyst: 1-acylglycerol-3-phosphate O-acyltransferase 1
5. Water + PA(20:1(11Z)/20:5(5Z,8Z,11Z,14Z,17Z)) => DG(20:1(11Z)/20:5(5Z,8Z,11Z,14Z,17Z)/0:0) + Phosphate; catalyst: Lipin 2
6. DG(20:1(11Z)/20:5(5Z,8Z,11Z,14Z,17Z)/0:0) + Adrenoyl-CoA => Coenzyme A + TG(20:1(11Z)/20:5(5Z,8Z,11Z,14Z,17Z)/22:4(7Z,10Z,13Z,16Z)); catalyst: Diacylglycerol O-acyltransferase (Dgat1)

Linked pathways
Glycolysis via Dihydroxyacetone phosphate